One subsystem of AGORA2 Bradyrhizobium japonicum USDA 6, a genome-scale metabolic model of Bradyrhizobium japonicum USDA 6, version 2.01: 8 reactions and 16 genes.

reaction | equation | compartment | EC | gene rule | PMID
Adenosine phosphosulfate reductase (Menaquinol) | Menaquinol 8 + Phosphoadenosine phosphosulfate → 2 H+ + Menaquinone 8 + adenosine 3,5-bismonophosphate(4-) + Sulfite | cytosol | 1.8.4.8 | 1037409.3.8310_12.peg | -
sulfite reductase (NADPH2) | 5 H+ + 3 NADPH + Sulfite → 3 H2O + Hydrogen sulfide + 3 NADP+ | cytosol | 1.8.1.2 | 1037409.3.8312_14.peg | -
Thiosulfate thiol sulfurtransferase | 2 Reduced glutathione + thiosulfate(2-) ⇌ Oxidized glutathione + Hydrogen sulfide + Sulfite | cytosol | - | g.23376.CDS.5284 or g.23376.CDS.5108 | -
Sulfate adenyltransferase | ATP + GTP + H2O + sulfate → 5-adenylyl sulfate(2-) + GDP + phosphate + Diphosphate | cytosol | 2.7.7.4 | 1037409.3.peg.8315 or 1037409.3.peg.8316 | -
Taurine dioxygenase | 2-Oxoglutarate + O2 + Taurine → Aminoacetaldehyde + CO2 + H+ + Sulfite + Succinate | cytosol | 1.14.11.17 | g.23376.CDS.1883 or g.23376.CDS.4319 or g.23376.CDS.7727 | -
FMN-dependent monooxygenase taurine | Reduced FMN + O2 + Taurine → Aminoacetaldehyde + FMN + H2O + H+ + Sulfite | cytosol | - | g.23376.CDS.3854 or g.23376.CDS.2522 or g.23376.CDS.6979 | -
AMP,sulfite:thioredoxin-disulfide oxidoreductase(adenosine-5-phosphosulfate-forming) | H2O + Phosphoadenosine phosphosulfate + Reduced thioredoxin → AMP + 2 H+ + phosphate + Sulfite + Oxidized thioredoxin | cytosol | 1.8.4.10 | g.23376.CDS.8444 and g.23376.CDS.8444 | -
Thioredoxin reductase (EC 1.8.1.9) | H+ + NADPH + Oxidized thioredoxin ⇌ NADP+ + Reduced thioredoxin | cytosol | 1.8.1.9 | g.23376.CDS.2799 or g.23376.CDS.3580 or g.23376.CDS.1585 | -

Genes: 1037409.3.8310_12.peg, g.23376.CDS.8444, 1037409.3.peg.8315, 1037409.3.peg.8316, 1037409.3.8312_14.peg, g.23376.CDS.1883, g.23376.CDS.4319, g.23376.CDS.7727, g.23376.CDS.3854, g.23376.CDS.2522, g.23376.CDS.6979, g.23376.CDS.2799, g.23376.CDS.3580, g.23376.CDS.1585, g.23376.CDS.5284, g.23376.CDS.5108

Subsystem: Sulfur metabolism